Nitrogen metabolism in Weeksella virosa
Subsystem of 1014.5 (emmamglass/ProbioticsAndWomensHealth), a genome-scale metabolic model of Weeksella virosa. It holds 3 reactions and 5 genes.
The model file names no subsystems; reactions are grouped by the subsystem or pathway that their identifiers have in BiGG, VMH, KEGG or MetaCyc, so a group may be only a fragment of its pathway.
Gene identifiers with a prefix, such as mvn:Mevan_1152, appear to be sequence matches in KEGG and can belong to other species.

1. reduced ferredoxin:dinitrogen oxidoreductase (ATP-hydrolysing) (rxn06874_c), EC 1.18.6.1
   N2 + 8 Reducedferredoxin + 16 H2O + 16 ATP <-> 8 Oxidizedferredoxin + H2 + 16 ADP + 16 Phosphate + 2 NH3 + 6 H+  (cytosol)
   Genes: mvn:Mevan_1152

2. ATP:carbamate phosphotransferase (rxn01016_c), EC 2.7.2.2
   Carbamate + ATP <-> ADP + Carbamoylphosphate  (cytosol)
   Genes: wvi:Weevi_0300 or haxi:HAALTHF_04080n or wvi:Weevi_0299

3. ethylnitronate:oxygen 2-oxidoreductase (nitrite-forming) (rxn14250_c), EC 1.13.12.16
   Ethylnitronate + O2 + H+ + FMNH2 <-> Nitrite + H2O + FMN + Acetaldehyde  (cytosol)
   Genes: wvi:Weevi_1816

Genes: mvn:Mevan_1152, wvi:Weevi_0300, haxi:HAALTHF_04080n, wvi:Weevi_0299, wvi:Weevi_1816